genome-scale metabolic model for Pseudomonas aeruginosa PAO1 (medeirosfilho1/Integration-paeruginosa): Histidine metabolism
Organism: Pseudomonas aeruginosa PAO1
21 reactions and 23 genes.

1. 1-(5-Phospho-D-ribosyl)-ATP:pyrophosphate phosphoribosyl-transferase (rxn00789), EC 2.4.2.17
   ATP + PRPP -> PPi + Phosphoribosyl-ATP  (cytosol)
   Genes: (hisG) or (PA4939)
   Note: PROTEIN_ASSOCIATION: HisG or PA4939
PROTEIN_CLASS: 2.4.2.17
SOURCE: iMO1056|Opt208964
DGR: 17.21
DGR_ERROR: 2.96
KEGG: R01071
METACYC: ATPPHOSPHORIBOSYLTRANS-RXN.c
BIGG: ATPPRT|ATPPRTr|HIS1
IMO1056: ATPPRT
KEGG_PATHWAY: Histidine metabolism
METACYC_PATHWAY: Amino-Acid-Biosynthesis|Biosynthesis|HISTIDINE-SYN|HISTSYN-PWY|IND-AMINO-ACID-SYN|PRPP-PWY
MODELSEED_PATHWAY: Scenario:Histidine Biosynthesis/PRPP to Histidine and AICAR
REFERENCES: null

2. Phosphoribosyl-ATP pyrophosphohydrolase (rxn02834), EC 3.6.1.31
   H2O + Phosphoribosyl-ATP -> PPi + Phosphoribosyl-AMP  (cytosol)
   Genes: hisE
   Note: PROTEIN_ASSOCIATION: HisE
PROTEIN_CLASS: 3.6.1.31
SOURCE: iMO1056|Opt208964
DGR: -27.3
DGR_ERROR: 0.75
KEGG: R04035
METACYC: HISTPRATPHYD-RXN.c
BIGG: HIS4_1|PRATPP
IMO1056: PRATPP
KEGG_PATHWAY: Histidine metabolism
METACYC_PATHWAY: Amino-Acid-Biosynthesis|Biosynthesis|HISTIDINE-SYN|HISTSYN-PWY|IND-AMINO-ACID-SYN|PRPP-PWY
MODELSEED_PATHWAY: Scenario:Histidine Biosynthesis/PRPP to Histidine and AICAR
REFERENCES: null

3. 1-(5-phospho-D-ribosyl)-AMP 1,6-hydrolase (rxn02835), EC 3.5.4.19
   H2O + Phosphoribosyl-AMP <-> phosphoribosylformiminoaicar-phosphate  (cytosol)
   Genes: hisI
   Note: PROTEIN_ASSOCIATION: HisI
PROTEIN_CLASS: 3.5.4.19
SOURCE: iMO1056|Opt208964
DGR: 4.04
DGR_ERROR: 4.77
KEGG: R04037
METACYC: HISTCYCLOHYD-RXN.c
BIGG: HIS4_2|PRAMPC
IMO1056: PRAMPC
KEGG_PATHWAY: Histidine metabolism
METACYC_PATHWAY: Amino-Acid-Biosynthesis|Biosynthesis|HISTIDINE-SYN|HISTSYN-PWY|IND-AMINO-ACID-SYN|PRPP-PWY
MODELSEED_PATHWAY: Scenario:Histidine Biosynthesis/PRPP to Histidine and AICAR
REFERENCES: null

4. N-(5'-Phospho-D-ribosylformimino)-5-amino-1- (rxn03175), EC 5.3.1.16
   phosphoribosylformiminoaicar-phosphate <-> phosphoribulosylformimino-AICAR-phosphate  (cytosol)
   Genes: hisA
   Note: PROTEIN_ASSOCIATION: HisA
PROTEIN_CLASS: 5.3.1.16
SOURCE: iMO1056|Opt208964
DGR: 10.15
DGR_ERROR: 1.3
KEGG: R04640
METACYC: PRIBFAICARPISOM-RXN.c
BIGG: PRMICI|PRMICIi
IMO1056: PRMICIi
KEGG_PATHWAY: Histidine metabolism
METACYC_PATHWAY: Amino-Acid-Biosynthesis|Biosynthesis|HISTIDINE-SYN|HISTSYN-PWY|IND-AMINO-ACID-SYN|PRPP-PWY
MODELSEED_PATHWAY: Scenario:Histidine Biosynthesis/PRPP to Histidine and AICAR;Scenario:Tryptophan synthesis/Chorismate to Tryptophan
REFERENCES: null

5. Imidazole-glycerol-3-phosphate synthase (rxn03135), EC 2.4.2.-, 4.1.3.-, 4.3.2.10
   L-Glutamine + phosphoribulosylformimino-AICAR-phosphate -> L-Glutamate + H+ + D-erythro-imidazol-glycerol-phosphate + AICAR  (cytosol)
   Genes: (hisF2 and hisH2) or (hisF1 and hisH1)
   Note: PROTEIN_ASSOCIATION: (HisF2 and HisH2) or (HisF1 and HisH1)
PROTEIN_CLASS: 2.4.2.-|4.1.3.-
SOURCE: iMO1056|Opt208964
DGR: -35.06
DGR_ERROR: 3.43
KEGG: R04558
METACYC: GLUTAMIDOTRANS-RXN.c
BIGG: IG3PS
IMO1056: IG3PS
KEGG_PATHWAY: Histidine metabolism
METACYC_PATHWAY: Amino-Acid-Biosynthesis|Biosynthesis|HISTIDINE-SYN|HISTSYN-PWY|IND-AMINO-ACID-SYN|PRPP-PWY
MODELSEED_PATHWAY: Scenario:Histidine Biosynthesis/PRPP to Histidine and AICAR
REFERENCES: null

6. 5-Amino-2-oxopentanoate:2-oxoglutarate aminotransferase (rxn02320), EC 2.6.1.9
   L-Glutamate + imidazole acetol-phosphate <-> 2-Oxoglutarate + L-histidinol-phosphate  (cytosol)
   Genes: (PA2531) or (hisC2) or (hisC1)
   Note: PROTEIN_ASSOCIATION: PA2531 or HisC2 or HisC1
PROTEIN_CLASS: 2.6.1.9
SOURCE: iMO1056|Opt208964
DGR: -2.46
DGR_ERROR: 0.18
KEGG: R03243
METACYC: HISTAMINOTRANS-RXN.c
BIGG: HIS5|HSTPT|HSTPTr
IMO1056: HSTPT
KEGG_PATHWAY: Histidine metabolism
METACYC_PATHWAY: Amino-Acid-Biosynthesis|Biosynthesis|HISTIDINE-SYN|HISTSYN-PWY|IND-AMINO-ACID-SYN|PRPP-PWY
MODELSEED_PATHWAY: Scenario:Histidine Biosynthesis/PRPP to Histidine and AICAR
REFERENCES: null

7. L-Histidinol-phosphate phosphohydrolase (rxn02160), EC 3.1.3.15
   H2O + L-histidinol-phosphate -> Phosphate + H+ + L-Histidinol  (cytosol)
   Genes: PA0006
   Note: PROTEIN_ASSOCIATION: PA0006
PROTEIN_CLASS: 3.1.3.15
SOURCE: iMO1056|Opt208964
DGR: 7.21
DGR_ERROR: 0.74
KEGG: R03013
METACYC: HISTIDPHOS-RXN.c
BIGG: HIS2|HISTP
IMO1056: HISTP
KEGG_PATHWAY: Histidine metabolism
METACYC_PATHWAY: Amino-Acid-Biosynthesis|Biosynthesis|HISTIDINE-SYN|HISTSYN-PWY|IND-AMINO-ACID-SYN|PRPP-PWY
MODELSEED_PATHWAY: Scenario:Histidine Biosynthesis/PRPP to Histidine and AICAR
REFERENCES: null

8. L-Histidinol:NAD+ oxidoreductase (rxn02159), EC 1.1.1.23
   NAD + L-Histidinol <-> NADH + H+ + L-Histidinal  (cytosol)
   Genes: hisD
   Note: PROTEIN_ASSOCIATION: HisD
PROTEIN_CLASS: 1.1.1.23
SOURCE: Opt208964
DGR: 5.22
DGR_ERROR: 1.07
KEGG: R03012
METACYC: HISTOLDEHYD-RXN.c
BIGG: null
IMO1056: null
KEGG_PATHWAY: Histidine metabolism
METACYC_PATHWAY: Amino-Acid-Biosynthesis|Biosynthesis|HISTIDINE-SYN|HISTSYN-PWY|IND-AMINO-ACID-SYN|PRPP-PWY
MODELSEED_PATHWAY: Scenario:Histidine Biosynthesis/PRPP to Histidine and AICAR
REFERENCES: null

9. L-Histidinal:NAD+ oxidoreductase (rxn00863), EC 1.1.1.23
   H2O + NAD + L-Histidinal <-> NADH + 2 H+ + L-Histidine  (cytosol)
   Genes: hisD
   Note: PROTEIN_ASSOCIATION: HisD
PROTEIN_CLASS: 1.1.1.23
SOURCE: Opt208964
DGR: -9.8
DGR_ERROR: 1.18
KEGG: R01163
METACYC: HISTALDEHYD-RXN.c
BIGG: null
IMO1056: null
KEGG_PATHWAY: Histidine metabolism
METACYC_PATHWAY: Amino-Acid-Biosynthesis|Biosynthesis|HISTIDINE-SYN|HISTSYN-PWY|IND-AMINO-ACID-SYN|PRPP-PWY
MODELSEED_PATHWAY: Scenario:Histidine Biosynthesis/PRPP to Histidine and AICAR
REFERENCES: null

10. L-Histidine ammonia-lyase (rxn00867), EC 4.3.1.3
   NH3 + Urocanate <-> L-Histidine  (cytosol)
   Genes: (PA5093) or (hutH)
   Note: PROTEIN_ASSOCIATION: PA5093 or HutH
PROTEIN_CLASS: 4.3.1.3
SOURCE: iMO1056|Opt208964
DGR: -0.19
DGR_ERROR: 0.89
KEGG: R01168
METACYC: HISTIDINE-AMMONIA-LYASE-RXN.c
BIGG: HISD|HISD1r
IMO1056: HISD1r
KEGG_PATHWAY: Histidine metabolism
METACYC_PATHWAY: Amino-Acid-Degradation|Degradation|HISDEG-PWY|HISHP-PWY|HISTIDINE-DEG|PWY-5028|PWY-5030
MODELSEED_PATHWAY: Scenario:Histidine Degradation/Histidine to Glutamate
REFERENCES: null

11. D-erythro-1-(Imidazol-4-yl)glycerol 3-phosphate hydro-lyase (rxn02473), EC 4.2.1.19
   D-erythro-imidazol-glycerol-phosphate -> H2O + imidazole acetol-phosphate  (cytosol)
   Genes: hisB
   Note: PROTEIN_ASSOCIATION: HisB
PROTEIN_CLASS: 4.2.1.19
SOURCE: iMO1056|Opt208964
DGR: -10.63
DGR_ERROR: 0.67
KEGG: R03457
METACYC: IMIDPHOSDEHYD-RXN.c
BIGG: IGPDH
IMO1056: IGPDH
KEGG_PATHWAY: Histidine metabolism
METACYC_PATHWAY: Amino-Acid-Biosynthesis|Biosynthesis|HISTIDINE-SYN|HISTSYN-PWY|IND-AMINO-ACID-SYN|PRPP-PWY
MODELSEED_PATHWAY: Scenario:Histidine Biosynthesis/PRPP to Histidine and AICAR
REFERENCES: null

12. 4,5-Dihydro-4-oxo-5-imidazolepropanoate hydro-lyase (rxn02085), EC 4.2.1.49
   H2O + Urocanate <-> 4-Imidazolone-5-propanoate  (cytosol)
   Genes: hutU
   Note: PROTEIN_ASSOCIATION: HutU
PROTEIN_CLASS: 4.2.1.49
SOURCE: iMO1056|Opt208964
DGR: 12.3
DGR_ERROR: 1.1
KEGG: R02914
METACYC: UROCANATE-HYDRATASE-RXN.c
BIGG: URCN
IMO1056: URCN
KEGG_PATHWAY: Histidine metabolism
METACYC_PATHWAY: Amino-Acid-Degradation|Degradation|HISDEG-PWY|HISHP-PWY|HISTIDINE-DEG|PWY-5028|PWY-5030
MODELSEED_PATHWAY: Scenario:Histidine Degradation/Histidine to Glutamate
REFERENCES: null

13. 4-imidazolone-5-propanoate amidohydrolase (rxn01642), EC 3.5.2.7
   H2O + 4-Imidazolone-5-propanoate -> N-Formimino-L-glutamate  (cytosol)
   Genes: hutI
   Note: PROTEIN_ASSOCIATION: HutI
PROTEIN_CLASS: 3.5.2.7
SOURCE: iMO1056|Opt208964
DGR: -4.65
DGR_ERROR: 1.79
KEGG: R02288
METACYC: IMIDAZOLONEPROPIONASE-RXN.c
BIGG: IZPN
IMO1056: IZPN
KEGG_PATHWAY: Histidine metabolism
METACYC_PATHWAY: Amino-Acid-Degradation|Degradation|HISDEG-PWY|HISHP-PWY|HISTIDINE-DEG|PWY-5028|PWY-5030
MODELSEED_PATHWAY: Scenario:Histidine Degradation/Histidine to Glutamate
REFERENCES: null

14. N-Formimino-L-glutamate formiminohydrolase (rxn01639), EC 3.5.3.8
   H2O + N-Formimino-L-glutamate -> L-Glutamate + Formamide  (cytosol)
   Genes: (PA3175) or (hutG)
   Note: PROTEIN_ASSOCIATION: PA3175 or HutG
PROTEIN_CLASS: 3.5.3.8
SOURCE: iMO1056|Opt208964
DGR: 21.38
DGR_ERROR: 1.59
KEGG: R02285
METACYC: FORMIMINOGLUTAMASE-RXN.c
BIGG: FGLU
IMO1056: FGLU
KEGG_PATHWAY: Histidine metabolism
METACYC_PATHWAY: Amino-Acid-Degradation|Degradation|HISDEG-PWY|HISTIDINE-DEG
MODELSEED_PATHWAY: Scenario:Histidine Degradation/Histidine to Glutamate
REFERENCES: null

15. N-Formimino-L-glutamate iminohydrolase (rxn01640), EC 3.5.3.13
   H2O + N-Formimino-L-glutamate <-> NH3 + N-Formyl-L-glutamate  (cytosol)
   Genes: PA5106
   Note: PROTEIN_ASSOCIATION: PA5106
PROTEIN_CLASS: 3.5.3.13
SOURCE: iMO1056|Opt208964
DGR: 2.82
DGR_ERROR: 1.57
KEGG: R02286
METACYC: null
BIGG: FORGLUIH|FORMD
IMO1056: FORMD
KEGG_PATHWAY: Histidine metabolism
METACYC_PATHWAY: null
MODELSEED_PATHWAY: Scenario:Histidine Degradation/Histidine to Glutamate
REFERENCES: null

16. N-Formyl-L-glutamate amidohydrolase (rxn00375), EC 3.5.1.68
   H2O + N-Formyl-L-glutamate -> L-Glutamate + Formate  (cytosol)
   Genes: hutG
   Note: PROTEIN_ASSOCIATION: HutG
PROTEIN_CLASS: 3.5.1.68
SOURCE: Opt208964
DGR: 0.74
DGR_ERROR: 0.98
KEGG: R00525
METACYC: null
BIGG: NFORGLUAH
IMO1056: null
KEGG_PATHWAY: Histidine metabolism|Glyoxylate and dicarboxylate metabolism
METACYC_PATHWAY: null
MODELSEED_PATHWAY: Scenario:Histidine Degradation/Histidine to Glutamate
REFERENCES: null

17. Histamine:oxygen oxidoreductase(deaminating) (rxn01550), EC 1.4.3.22
   H2O + O2 + Histamine -> NH3 + H2O2 + Imidazole acetaldehyde  (cytosol)
   Genes: PA4548
   Note: PROTEIN_ASSOCIATION: PA4548
PROTEIN_CLASS: 1.4.3.-
SOURCE: Curation
DGR: -24.02
DGR_ERROR: 1.04
KEGG: R02150
METACYC: RXN-9600.c
BIGG: null
IMO1056: null
KEGG_PATHWAY: Histidine metabolism
METACYC_PATHWAY: Histamine degradation
MODELSEED_PATHWAY: null
REFERENCES: null

18. imidazole-4-acetate,NADH:oxygen oxidoreductase (5-hydroxylating) (rxn02854), EC 1.14.13.5
   NADH + O2 + H+ + 4-Imidazoleacetate -> H2O + NAD + Imidazolone acetate  (cytosol)
   Evidence: PMID 390101
   Note: PROTEIN_ASSOCIATION: null
PROTEIN_CLASS: 1.14.13.5
SOURCE: Curation
DGR: -109.35
DGR_ERROR: 1.29
KEGG: R04066
METACYC: IMIDAZOLEACETATE-4-MONOOXYGENASE-RXN.c
BIGG: null
IMO1056: null
KEGG_PATHWAY: Histidine metabolism
METACYC_PATHWAY: null
MODELSEED_PATHWAY: null
REFERENCES: PMID:390101

19. rxn02942, EC 3.5.2.-
   H2O + Imidazolone acetate -> N-Formimino-L-aspartate  (cytosol)
   Note: PROTEIN_ASSOCIATION: null
PROTEIN_CLASS: 3.5.2.-
SOURCE: Curation
DGR: 4.65
DGR_ERROR: 1.79
KEGG: R04214
METACYC: null
BIGG: null
IMO1056: null
KEGG_PATHWAY: Histidine metabolism
METACYC_PATHWAY: null
MODELSEED_PATHWAY: null
REFERENCES: null

20. N-Formimino-L-aspartate iminohydrolase (rxn02282), EC 3.5.3.5
   H2O + N-Formimino-L-aspartate -> NH3 + N-Formyl-L-aspartate  (cytosol)
   Note: PROTEIN_ASSOCIATION: null
PROTEIN_CLASS: 3.5.3.5
SOURCE: Curation
DGR: 2.82
DGR_ERROR: 1.57
KEGG: R03188
METACYC: FORMIMINOASPARTATE-DEIMINASE-RXN.c
BIGG: null
IMO1056: null
KEGG_PATHWAY: Histidine metabolism
METACYC_PATHWAY: null
MODELSEED_PATHWAY: null
REFERENCES: null

21. N-Formyl-L-aspartate amidohydrolase (rxn00376), EC 3.5.1.15, 3.5.1.8
   H2O + N-Formyl-L-aspartate -> L-Aspartate + Formate  (cytosol)
   Note: PROTEIN_ASSOCIATION: null
PROTEIN_CLASS: 3.5.1.8|3.5.1.15
SOURCE: Curation
DGR: 0.74
DGR_ERROR: 0.98
KEGG: R00526
METACYC: FORMYLASPARTATE-DEFORMYLASE-RXN.c
BIGG: null
IMO1056: null
KEGG_PATHWAY: Histidine metabolism
METACYC_PATHWAY: null
MODELSEED_PATHWAY: null
REFERENCES: null